1207055.0 (lanl/friendlyNets): Phenylalanine metabolism
Organism: Sphingobium sp. C100
11 reactions and 24 genes.
The model file names no subsystems; reactions are grouped by the subsystem or pathway that their identifiers have in BiGG, VMH, KEGG or MetaCyc, so a group may be only a fragment of its pathway.

1. acetaldehyde:NAD+ oxidoreductase (CoA-acetylating) (rxn00171_c0), EC 1.2.1.10
   Acetaldehyde + NAD + CoA ⇌ NADH + Acetyl-CoA + H+  (cytosol)
   Genes: ETI63700.1 or ETI65121.1 or ETI64545.1 or ETI63687.1

2. L-Phenylalanine,tetrahydrobiopterin:oxygen oxidoreductase (4-hydroxylating) (rxn01315_c0), EC 1.14.16.1
   Tetrahydrobiopterin + O2 + L-Phenylalanine → Dihydrobiopterin + H2O + L-Tyrosine  (cytosol)
   Genes: ETI63594.1

3. 2-Hydroxy-6-oxonona-2,4-diene-1,9-dioate succinylhydrolase (rxn01895_c0), EC 3.7.1.-, 3.7.1.14
   2-Hydroxy-6-oxonona-2,4-diene-1,9-dioate + H2O → Oxopent-4-enoate + Succinate + H+  (cytosol)
   Genes: ETI64652.1

4. 2-oxopent-4-enoate hydratase (rxn01893_c0), EC 4.2.1.80
   H2O + Oxopent-4-enoate → 4-Hydroxy-2-oxovalerate  (cytosol)
   Genes: ETI62781.1 or ETI64653.1 or ETI59015.1

5. 4-hydroxy-2-oxopentanoate pyruvate-lyase (acetaldehyde-forming) (rxn00540_c0), EC 4.1.3.39
   Pyruvate + Acetaldehyde ⇌ 4-Hydroxy-2-oxovalerate  (cytosol)
   Genes: ETI62779.1

6. 2-hydroxy-6-ketononotrienedioate hydrolase (rxn04604_c0), EC 3.7.1.-, 3.7.1.14
   2-Hydroxy-6-ketononatrienedioate + H2O → H+ + Fumarate + Oxopent-4-enoate  (cytosol)
   Genes: ETI64652.1

7. (S)-3-hydroxyacyl-CoA:NAD+ oxidoreductase (rxn04750_c0), EC 1.1.1.157, 1.1.1.35
   (3S)-3-Hydroxyadipyl-CoA + NAD + 4 H+ ⇌ NADH + 3-Oxoadipyl-CoA  (cytosol)
   Genes: ETI58989.1 and (ETI61146.1 or ETI64301.1 or ETI58989.1 or ETI63727.1)

8. (2E)-3-(3-hydroxyphenyl)prop-2-enoate,NADH:oxygen oxidoreductase (2-hydroxylating) (rxn04602_c0), EC 1.14.13.127
   3-Coumaric acid + NADH + O2 + H+ → 2,3-dihydroxicinnamic acid + H2O + NAD  (cytosol)
   Genes: ETI63745.1

9. 3-(3-hydroxyphenyl)propanoate,NADH:oxygen oxidoreductase (2-hydroxylating) (rxn04601_c0), EC 1.14.13.127
   Dihydro-3-coumaric acid + NADH + O2 + H+ → 2,3-Dihydroxyphenylpropanoate + H2O + NAD  (cytosol)
   Genes: ETI63745.1

10. L-Phenylalanine:2-oxoglutarate aminotransferase (rxn00493_c0), EC 2.6.1.1, 2.6.1.5, 2.6.1.57
   2-Oxoglutarate + L-Phenylalanine ⇌ L-Glutamate + Phenylpyruvate  (cytosol)
   Genes: ETI65186.1 or ETI65325.1 or ETI61999.1 or ETI63136.1 or ETI61695.1 or ETI63809.1 or ETI63810.1 or (ETI63552.1 and ETI63552.1)

11. Phenylpyruvate:oxygen oxidoreductase (hydroxylating,decarboxylating) (rxn00999_c0), EC 1.13.11.27
   Phenylpyruvate + O2 → 2-Hydroxyphenylacetate + CO2  (cytosol)
   Genes: ETI63593.1